Aminosugar metabolism in Porphyromonas gingivalis A7436
Subsystem of AGORA2 Porphyromonas gingivalis A7436, a genome-scale metabolic model of Porphyromonas gingivalis A7436, version 2.01. It holds 9 reactions and 8 genes.
Reactions are grouped by the subsystem they have in other AGORA2 strains.

- N,N-diacetylchitobiose + Water ⇌ 2 N-acetyl-D-glucosamine in the cytoplasm. Hexosaminidase (EC 3.2.1.52), encoded by Porphyromonas_gingivalis_A7436__.RAST.CDS.42 or Porphyromonas_gingivalis_A7436__.RAST.CDS.10.
- N-Acetyl-D-glucosamine 1-phosphate + proton + UTP → Diphosphate + UDP-N-acetyl-alpha-D-glucosamine(2-) in the cytoplasm. UDP-N-Acetylglucosamine Diphosphorylase (EC 2.7.7.23), no gene assigned.
- UDP-N-acetyl-alpha-D-glucosamine(2-) ⇌ UDP-N-acetyl-D-mannosamine in the cytoplasm. UDP-N-acetylglucosamine 2-epimerase (EC 5.1.3.14), encoded by Porphyromonas_gingivalis_A7436__.RAST.CDS.123.
- Water + UDP-N-acetyl-alpha-D-glucosamine(2-) ⇌ N-acetyl-D-mannosamine + proton + UDP in the cytoplasm. UDP-N-acetyl-D-glucosamine 2-epimerase (Hydrolysis) (EC 3.2.1.183, 5.1.3.14, 5.1.3.7), encoded by Porphyromonas_gingivalis_A7436__.RAST.CDS.123.
- UDP-N-acetyl-alpha-D-glucosamine(2-) ⇌ UDP-N-acetyl-D-galactosamine(2-) in the cytoplasm. UDP-N-Acetylglucosamine 4-Epimerase (EC 5.1.3.7), encoded by Porphyromonas_gingivalis_A7436__.RAST.CDS.1709.
- (R)-3-Hydroxytetradecanoyl-[acyl-carrier protein] + UDP-N-acetyl-alpha-D-glucosamine(2-) ⇌ acyl carrier protein + UDP-3-O-(3-hydroxytetradecanoyl)-N-acetylglucosamine in the cytoplasm. UDP-N-acetylglucosamine acyltransferase (EC 2.3.1.129), encoded by Porphyromonas_gingivalis_A7436__.RAST.CDS.68.
- Phosphoenolpyruvate + UDP-N-acetyl-alpha-D-glucosamine(2-) ⇌ hydrogenphosphate + UDP-N-acetyl-3-O-(1-carboxyvinyl)-D-glucosamine in the cytoplasm. UDP-N-acetylglucosamine 1-carboxyvinyltransferase (EC 2.5.1.7), encoded by Porphyromonas_gingivalis_A7436__.RAST.CDS.632.
- D-Glucosamine 6-phosphate + Water → D-Fructose 6-phosphate + Ammonium in the cytoplasm. Glucosamine-6-Phosphate Deaminase (EC 3.5.99.6), encoded by Porphyromonas_gingivalis_A7436__.RAST.CDS.780 or Porphyromonas_gingivalis_A7436__.RAST.CDS.1253.
- D-Fructose 6-phosphate + L-glutamine → D-Glucosamine 6-phosphate + L-glutamate in the cytoplasm. Glutamine-Fructose-6-Phosphate Transaminase (EC 2.6.1.16), no gene assigned.

Genes: Porphyromonas_gingivalis_A7436__.RAST.CDS.42, Porphyromonas_gingivalis_A7436__.RAST.CDS.10, Porphyromonas_gingivalis_A7436__.RAST.CDS.780, Porphyromonas_gingivalis_A7436__.RAST.CDS.1253, Porphyromonas_gingivalis_A7436__.RAST.CDS.123, Porphyromonas_gingivalis_A7436__.RAST.CDS.1709, Porphyromonas_gingivalis_A7436__.RAST.CDS.68, Porphyromonas_gingivalis_A7436__.RAST.CDS.632